One subsystem of AGORA2 Escherichia coli KTE98, a genome-scale metabolic model of Escherichia coli KTE98, version 2.01: 4 reactions and 2 genes.

reaction | equation | compartment | EC | gene rule | PMID
Coniferyl aldehyde:NADP oxidoreductase | Coniferaldehyde + H2O + NADP+ ⇌ Ferulate + 2 H+ + NADPH | cytosol | - | WP_001330437.1 or A1WI_RS07965 | -
Coniferyl aldehyde:NAD oxidoreductase | Coniferaldehyde + H2O + NAD+ ⇌ Ferulate + 2 H+ + NADH | cytosol | - | WP_001330437.1 or A1WI_RS07965 | -
sinapoyl aldehyde:NADP oxidoreductase | H2O + NADP+ + Sinapaldehyde ⇌ 2 H+ + NADPH + Sinapate | cytosol | - | WP_001330437.1 or A1WI_RS07965 | -
sinapoyl aldehyde:NAD oxidoreductase | H2O + NAD+ + Sinapaldehyde ⇌ 2 H+ + NADH + Sinapate | cytosol | - | WP_001330437.1 or A1WI_RS07965 | -

Genes: WP_001330437.1, A1WI_RS07965

Subsystem: Phenylpropanoid biosynthesis